Complete_Halomonas (EnuhBlaise/Halomonas-elongata-Genome-Scale-Model): Membrane Metabolism
Organism: an organism or community that the file does not name
9 reactions and 1 gene.
The model file names no subsystems; reactions are grouped by the subsystem or pathway that their identifiers have in BiGG, VMH, KEGG or MetaCyc, so a group may be only a fragment of its pathway.

- 3 H+ + (S)-Methylmalonyl-CoA + 2 NADPH + Arachidic acid → CO2 + CoA + H2O + 2 NADP+ + Methyl behenic acid in the cytosol. FASm220, encoded by fig_6666666_879901_peg_3815.
- 3 H+ + (S)-Methylmalonyl-CoA + 2 NADPH + Methyl behenic acid → CO2 + CoA + H2O + 2 NADP+ + Dimethyl lignoceric acid in the cytosol. FASm240, encoded by fig_6666666_879901_peg_3815.
- 3 H+ + (S)-Methylmalonyl-CoA + 2 NADPH + Dimethyl lignoceric acid → CO2 + CoA + H2O + 2 NADP+ + Tri-methyl hexacosanoate in the cytosol. FASm260, encoded by fig_6666666_879901_peg_3815.
- 3 H+ + (S)-Methylmalonyl-CoA + 2 NADPH + Tri-methyl hexacosanoate → CO2 + CoA + H2O + 2 NADP+ + Tetra-methyl octacosanoate in the cytosol. FASm280, encoded by fig_6666666_879901_peg_3815.
- 2 H+ + 2 Tetra-methyl octacosanoate + Phthiocerol A → 2 H2O + Phthiocerol dimycocerosate A (Mtb) in the cytosol. PDIMAS, no gene assigned.
- 14 H+ + 2 Malonyl-CoA + 2 (S)-Methylmalonyl-CoA + 10 NADPH + Eicosanoyl-ACP (n-C20:0) → 2 CO2 + 4 CoA + 5 H2O + 10 NADP+ + Phthiocerol precursor bound ACP in the cytosol. PREPTHS, encoded by fig_6666666_879901_peg_3815.
- H2O + Phthiocerol precursor bound ACP → Acyl carrier protein + H+ + Phthiocerol precursor in the cytosol. PREPHACPH, no gene assigned.
- H+ + Phthiocerol precursor → CO2 + Phthiodolone in the cytosol. PHTHDLS, no gene assigned.
- S-Adenosyl-L-methionine + NADPH + Phthiodolone → S-Adenosyl-L-homocysteine + NADP+ + Phthiocerol A in the cytosol. PHTHS, no gene assigned.